Starch and sucrose metabolism in Moraxella catarrhalis BBH18
Subsystem of 1236608.7 (emmamglass/PATHGENN), a genome-scale metabolic model of Moraxella catarrhalis BBH18. It holds 5 reactions and 4 genes.
The model file names no subsystems; reactions are grouped by the subsystem or pathway that their identifiers have in BiGG, VMH, KEGG or MetaCyc, so a group may be only a fragment of its pathway.
The model names genes by KEGG entries, such as deo:CAY53_10930. These are probably homologs, not this organism's own genes.

- UDPglucuronate <-> UDPgalacturonate in the cytosol. UDP glucuronic epimerase (EC 5.1.3.6), encoded by deo:CAY53_10930.
- maltose-6-phosphate + H2O <-> ALPHA-D-GLUCOSE + 6-O-phosphonato-alpha-D-glucopyranose in the cytosol. Maltose-6'-phosphate 6-phosphoglucohydrolase (EC 3.2.1.122), encoded by elp:P12B_c3817.
- Trehalose 6-phosphate + H2O <-> ALPHA-D-GLUCOSE + 6-O-phosphonato-alpha-D-glucopyranose in the cytosol. Alpha,Alpha-Trehalose-6-Phosphate Phosphoglucohydrolase (EC 3.2.1.122), encoded by elp:P12B_c3817.
- 6-Phosphosucrose + H2O -> Sucrose + Phosphate in the cytosol. Sucrose-Phosphatase (EC 3.1.3.24), encoded by nwr:E3U44_09995.
- FRUCTOSE + ATP <-> ADP + H+ + 6-O-phosphonato-beta-D-fructofuranose in the cytosol. Hexokinase (EC 2.7.1.1, 2.7.1.4), encoded by bme:BMEI1779.